SRR9220558.asm1 (Gibbons-Lab/2021_microbiome_course_data): Selenoamino acid metabolism
Organism: an organism or community that the file does not name
4 reactions and 6 genes.
The model file names no subsystems; reactions are grouped by the subsystem or pathway that their identifiers have in BiGG, VMH, KEGG or MetaCyc, so a group may be only a fragment of its pathway.

reaction | equation | compartment | EC | gene rule | PMID
SELADT: Selenate adenylyltransferase | ATP + H+ + Selenate → Adenylylselenate + Diphosphate | cytosol | 2.7.7.4 | k141_145_249 or (k141_145_247 and k141_145_248) | -
ADSELK: Adenylyl-selenate kinase | Adenylylselenate + ATP → 3'-Phosphoadenylylselenate + ADP + H+ | cytosol | 2.7.1.25 | k141_145_249 or (k141_145_247 and k141_145_248) | -
ACSERL: O3-Acetyl-L-serine acetate-lyase (adding hydrogen sulfide), cytosol | O-Acetyl-L-serine + Selenide → Acetate + Selenocysteine | cytosol | 2.5.1.47 | k141_189_79 or k141_189_85 | -
SELCYSLY3: Selenocysteine lyase (nadph) | NADPH + Selenocysteine → L-Alanine + NADP+ + Selenide | cytosol | - | k141_269_69 | -

Genes: k141_189_79, k141_189_85, k141_145_249, k141_145_247, k141_145_248, k141_269_69